Latilactobacillus_curvatus_ELA204029__testmultiplegenomes.RAST.fbamodel (TheMEMOLab/SalmonMicrobialGenomeAtlas_SMGA): Propanoate metabolism
Organism: Latilactobacillus curvatus
5 reactions and 6 genes.
The model file names no subsystems; reactions are grouped by the subsystem or pathway that their identifiers have in BiGG, VMH, KEGG or MetaCyc, so a group may be only a fragment of its pathway.

1. propanoyl CoA formate C propanoyltransferase (rxn04794_c0), EC 2.3.1.-, 2.3.1.54
   CoA + 2-Oxobutyrate <=> Formate + Propionyl-CoA  (cytosol_0)
   Genes: Latilactobacillus_curvatus_ELA204029__testmultiplegenomes.RAST.CDS.92

2. propanoyl CoA phosphate propanoyltransferase (rxn00670_c0), EC 2.3.1.-, 2.3.1.222, 2.3.1.8
   Phosphate + Propionyl-CoA <=> CoA + Propionyl phosphate  (cytosol_0)
   Genes: Latilactobacillus_curvatus_ELA204029__testmultiplegenomes.RAST.CDS.738

3. glycerone phosphate phosphate lyase methylglyoxal forming (rxn00748_c0), EC 4.2.3.3
   Glycerone-phosphate => Phosphate + 2-Oxopropanal  (cytosol_0)
   Genes: Latilactobacillus_curvatus_ELA204029__testmultiplegenomes.RAST.CDS.618

4. Propane-1,3-diol:NAD+ 1-oxidoreductase (rxn01710_c0), EC 1.1.1.1, 1.1.1.202
   NADH + H+ + Propanal <=> NAD + Optal  (cytosol_0)
   Genes: Latilactobacillus_curvatus_ELA204029__testmultiplegenomes.RAST.CDS.282 or Latilactobacillus_curvatus_ELA204029__testmultiplegenomes.RAST.CDS.142 or Latilactobacillus_curvatus_ELA204029__testmultiplegenomes.RAST.CDS.380

5. Malonyl CoA pyruvate carboxytransferase (rxn00258_c0), EC 2.1.3.1
   Oxaloacetate + Acetyl-CoA => Pyruvate + Malonyl-CoA  (cytosol_0)
   Genes: unknown gene

Genes: Latilactobacillus_curvatus_ELA204029__testmultiplegenomes.RAST.CDS.92, Latilactobacillus_curvatus_ELA204029__testmultiplegenomes.RAST.CDS.618, Latilactobacillus_curvatus_ELA204029__testmultiplegenomes.RAST.CDS.738, Latilactobacillus_curvatus_ELA204029__testmultiplegenomes.RAST.CDS.282, Latilactobacillus_curvatus_ELA204029__testmultiplegenomes.RAST.CDS.142, Latilactobacillus_curvatus_ELA204029__testmultiplegenomes.RAST.CDS.380